1262742.0 (lanl/friendlyNets), a genome-scale metabolic model of Bacteroides sp. CAG:545: subsystems with one or two reactions
The model file names no subsystems; reactions are grouped by the subsystem or pathway that their identifiers have in BiGG, VMH, KEGG or MetaCyc, so a group may be only a fragment of its pathway.

- Glycerol-3-phosphate + Ubiquinone-8 -> Glycerone-phosphate + Ubiquinol-8 in the cytosol. sn-glycerol 3-phosphate:ubiquinone-8 oxidoreductase (EC 1.1.5.3, 1.1.99.5), encoded by (CCZ44750.1 and CCZ44749.1) or CCZ44748.1.
- 2-Demethylmenaquinone 8 + Glycerol-3-phosphate -> Glycerone-phosphate + 2-Demethylmenaquinol 8 in the cytosol. anaerobic glycerol-3-phosphate dehydrogenase (EC 1.1.5.3, 1.1.99.5), encoded by CCZ44750.1 and CCZ44749.1.
Subsystem: glycerol-3-phosphate to cytochrome bo oxidase electron transfer

- 2-Phenylacetamide + H2O + H+ <-> NH3 + PACT in the cytosol. 2-phenylacetamide amidohydrolase (EC 3.5.1.4), encoded by CCZ45311.1.
- 2-Oxoglutarate + L-Phenylalanine <-> L-Glutamate + Phenylpyruvate in the cytosol. L-Phenylalanine:2-oxoglutarate aminotransferase (EC 2.6.1.1, 2.6.1.5, 2.6.1.57), encoded by CCZ45300.1 or CCZ44222.1 or CCZ43895.1.
Subsystem: Phenylalanine metabolism

- H2O + PPi -> 2 Phosphate + H+ in the cytosol. diphosphate phosphohydrolase (EC 3.6.1.1), encoded by CCZ43273.1.
Subsystem: (aminomethyl)phosphonate degradation

- Acetate + ATP <-> Acetylphosphate + ADP in the cytosol. ATP:acetate phosphotransferase (EC 2.7.2.1, 2.7.2.15), encoded by CCZ43205.1.
- CoA + Acetylphosphate -> Phosphate + Acetyl-CoA in the cytosol. acetyl-CoA:phosphate acetyltransferase (EC 2.3.1.8), no gene assigned.
Subsystem: Taurine and hypotaurine metabolism

- L-Aspartate4-semialdehyde + Pyruvate -> Dihydrodipicolinate + 2 H2O + H+ in the cytosol. L-Aspartate-4-semialdehyde hydro-lyase (adding pyruvate and cyclizing) (EC 4.2.1.52), encoded by CCZ43404.1.
Subsystem: L-lysine biosynthesis I

- Glycerol [cytosol] <-> Glycerol [extracellular space]. glycerol transport in/out via diffusion reversible, encoded by CCZ44068.1.
Subsystem: glycerol degradation I

- Sedoheptulose 1,7-bisphosphate <-> D-Erythrose4-phosphate + Glycerone-phosphate in the cytosol. Sedoheptulose 1,7-bisphosphate D-glyceraldehyde-3-phosphate-lyase (EC 4.1.2.-, 4.1.2.13), encoded by CCZ43788.1 or CCZ44376.1.
- D-fructose-6-phosphate + Glyceraldehyde3-phosphate <-> D-Xylulose5-phosphate + D-Erythrose4-phosphate in the cytosol. D-Fructose 6-phosphate:D-glyceraldehyde-3-phosphate glycolaldehyde transferase (EC 2.2.1.1), encoded by CCZ44447.1 or CCZ44446.1.
Subsystem: Carbon fixation in photosynthetic organisms

- Benzamide + H2O -> Benzoate + NH3 in the cytosol. Acylamide aminohydrolase (EC 3.5.1.4), encoded by CCZ45311.1.
- 4-Nitrophenyl phosphate + H2O -> PNP + Phosphate in the cytosol. 4-Nitrophenyl phosphate phosphohydrolase (EC 3.1.3.1, 3.1.3.2, 3.1.3.41), encoded by CCZ43416.1.
Subsystem: Aminobenzoate degradation

- Oxaloacetate + H+ -> CO2 + Pyruvate in the cytosol. oxaloacetate carboxy-lyase (pyruvate-forming) (EC 1.1.1.38, 1.1.1.40, 4.1.1.112), encoded by CCZ44811.1.
- ATP + Phosphate + Pyruvate -> PPi + AMP + Phosphoenolpyruvate + 2 H+ in the cytosol. ATP:pyruvate,phosphate phosphotransferase (EC 2.7.9.1), encoded by CCZ44816.1.
Subsystem: Pyruvate metabolism

- Lipoate + ATP -> Lipoyl-AMP + PPi in the cytosol. ATP:lipoate adenylyltransferase (EC 2.7.7.63), encoded by CCZ44651.1.
- (R)-Lipoic acid + ATP -> PPi + Lipoyl-AMP in the cytosol. ATP:lipoate adenylyltransferase (EC 2.7.7.63), encoded by CCZ44651.1.
Subsystem: Lipoic acid metabolism

- Isopentenyldiphosphate + Farnesyldiphosphate -> trans,trans,cis-Geranylgeranyl diphosphate + PPi + H+ in the cytosol. Farnesyl diphosphate:Isopentenyl diphosphate farnesyl cistransferase (EC 2.5.1.-), encoded by CCZ44388.1.
Subsystem: rubber biosynthesis

- H2O + GSH -> L-Glutamate + Cys-Gly in the cytosol. glutathione gamma-glutamylaminopeptidase (EC 2.3.2.2, 3.4.19.13), no gene assigned.
- Cys-Gly + H2O <-> Glycine + L-Cysteine in the cytosol. L-cysteinylglycine dipeptidase (EC 3.4.11.1, 3.4.11.2, 3.4.11.23), encoded by CCZ45147.1.
Subsystem: Glutathione metabolism

- ADP [cytosol] + Phosphate [cytosol] + 4 H+ [extracellular space] <-> H2O [cytosol] + ATP [cytosol] + 3 H+ [cytosol]. F(1)-ATPase (EC 3.6.3.14, 7.1.2.2), encoded by (CCZ44525.1 and CCZ44532.1 and CCZ44531.1) or CCZ44528.1 or CCZ44527.1.
- ADP [cytosol] + Phosphate [cytosol] + 4 H+ [extracellular space] -> H2O [cytosol] + ATP [cytosol] + 3 H+ [cytosol]. coupling factors (F0, F1 and CF1) (EC 3.6.3.14, 7.1.2.2), no gene assigned.
Subsystem: ATP biosynthesis

- L-Alanine <-> D-Alanine in the cytosol. alanine racemase (EC 5.1.1.1), encoded by CCZ44274.1.
- ATP + 2 D-Alanine -> ADP + Phosphate + H+ + Ala-Ala in the cytosol. D-AlanineD-Alanine ligase (ADP-forming) (EC 6.3.2.4), encoded by CCZ45209.1.
Subsystem: D-Alanine metabolism

- 3-phosphoadenylylsulfate + trdrd -> Adenosine 3-5-bisphosphate + H+ + Sulfite + trdox in the cytosol. adenosine 3',5'-bisphosphate,sulfite:oxidized-thioredoxin oxidoreductase (3'-phosphoadenosine-5'-phosphosulfate -forming) (EC 1.8.4.8), encoded by CCZ44892.1 or CCZ43624.1.
Subsystem: Sulfur metabolism

- Succinate + Ubiquinone-8 <-> Fumarate + Ubiquinol-8 in the cytosol. fumarate reductase complex (i.e. FRD, involved in anaerobic respiration, repressed in aerobic respiration) (EC 1.3.5.1, 1.3.99.1), encoded by CCZ43361.1 or CCZ44951.1 or CCZ44952.1.
Subsystem: aerobic respiration I (cytochrome c)

- 2-Phosphoglycolate + H2O -> Glycolate + Phosphate in the cytosol. 2-Phosphoglycolate phosphohydrolase (EC 3.1.3.18), encoded by CCZ43570.1.
Subsystem: Glyoxylate and dicarboxylate metabolism

- ATP + Glycerol -> ADP + H+ + Glycerol-3-phosphate in the cytosol. ATP:glycerol 3-phosphotransferase (EC 2.7.1.30), encoded by CCZ44069.1.
- H2O + NAD + D-Glyceraldehyde -> Glycerate + NADH + 2 H+ in the cytosol. D-Glyceraldehyde:NAD+ oxidoreductase (EC 1.2.1.3), encoded by CCZ43530.1.
Subsystem: Glycerolipid metabolism

- Pyruvate + H+ + Glyceraldehyde3-phosphate -> CO2 + 1-deoxy-D-xylulose5-phosphate in the cytosol. 1-Deoxy-D-xylulose-5-phosphate pyruvate-lyase (carboxylating) (EC 2.2.1.7), encoded by CCZ44120.1.
- Thiamine phosphate + ATP + H+ -> TPP + ADP in the cytosol. ATP:thiamin-phosphate phosphotransferase (EC 2.7.4.16), encoded by CCZ44598.1.
Subsystem: Thiamine metabolism

- ocdca + ATP + CoA -> PPi + AMP + H+ + strcoa in the cytosol. acyl-coenzyme A ligase (EC 6.2.1.3), encoded by CCZ43415.1 or CCZ44149.1 or CCZ44271.1 or CCZ44847.1 or CCZ45220.1 or CCZ45223.1 or CCZ45070.1.
- Myristic acid + ATP + CoA -> PPi + AMP + H+ + Myristoyl-CoA in the cytosol. acyl-coenzyme A ligase (EC 6.2.1.3), encoded by CCZ43415.1 or CCZ44149.1 or CCZ44271.1 or CCZ44847.1 or CCZ45220.1 or CCZ45223.1 or CCZ45070.1.
Subsystem: long-chain fatty acid activation

- Acrylamide + H2O -> Acrylate + NH3 in the cytosol. AMID5 (EC 3.5.1.4), encoded by CCZ45311.1.
Subsystem: Styrene degradation

- beta-Alanine + NADH + 2 H+ <-> 3-Aminopropanal + H2O + NAD in the cytosol. 3-aminopropanal:NAD+ oxidoreductase (EC 1.2.1.-, 1.2.1.19, 1.2.1.3), encoded by CCZ43530.1.
Subsystem: beta-Alanine metabolism

- S-Dihydroorotate + Ubiquinone-8 -> Orotate + Ubiquinol-8 in the cytosol. (S)-dihydroorotate:quinone oxidoreductase (EC 1.3.3.1, 1.3.5.2), encoded by CCZ43910.1.
Subsystem: superpathway of histidine, purine, and pyrimidine biosynthesis

- Decanoate + ATP + ACP -> PPi + AMP + H+ + Decanoyl-ACP in the cytosol. acyl-[acyl-carrier-protein] synthetase  (n-C10:0) (EC 6.2.1.20), encoded by CCZ45169.1 or CCZ44631.1.
Subsystem: 9-decynoate biosynthesis

- Indole-3-acetamide + H2O -> Indoleacetate + NH3 in the cytosol. Indole-3-acetamide amidohydrolase (EC 3.5.1.4), encoded by CCZ45311.1.
- 2-Amino-3-carboxymuconate semialdehyde -> Quinolinate + H2O in the cytosol. rxn02989, no gene assigned.
Subsystem: Tryptophan metabolism

- L-alanine-D-glutamate <-> L-alanine-L-glutamate in the cytosol. L-alanyl-gamma-glutamate epimerase (EC 5.1.1.-, 5.1.1.20), encoded by CCZ45022.1.
Subsystem: muropeptide degradation

- ATP + Sedoheptulose7-phosphate -> ADP + H+ + Sedoheptulose 1,7-bisphosphate in the cytosol. ATP:Sedoheptulose 7-phosphate 1-phosphotransferase (EC 2.7.1.11), encoded by CCZ43367.1.
Subsystem: sedoheptulose bisphosphate bypass

- NAD + CoA + Pyruvate -> NADH + CO2 + Acetyl-CoA in the cytosol. pyruvate:NAD+ 2-oxidoreductase (CoA-acetylating) (EC 1.2.1.-, 1.2.1.M10, 1.2.4.1), encoded by CCZ44646.1.
Subsystem: pyruvate fermentation to acetate and lactate I

- 5-Methylthioadenosine + H2O + H+ -> 5'-Deoxy-5'-methylthioinosine + NH3 in the cytosol. S-methyl-5'-thioadenosine amidohydrolase (EC 3.5.4.31), encoded by CCZ44735.1 or CCZ44735.1.
Subsystem: S-methyl-5'-thioadenosine degradation III

- Oxidized-flavodoxins + H2O + 1-Hydroxy-2-methyl-2-butenyl 4-diphosphate <-> Reduced-flavodoxins + 2 H+ + 2-C-methyl-D-erythritol2-4-cyclodiphosphate in the cytosol. rxn43581_c0 (EC 1.17.7.3), encoded by CCZ43953.1.
Subsystem: methylerythritol phosphate pathway I

- UDP-2-acetamido-2,6-dideoxy-beta-L-talose <-> UDP-2-acetamido-2,6-dideoxy-L-galactose(2-) in the cytosol. UDP-2-acetamido-2,6-dideoxy-beta-L-talose 2-epimerase (EC 5.1.3.28), encoded by CCZ44509.1.
Subsystem: UDP-N-acetyl-beta-L-fucosamine biosynthesis

- Phosphate + Maltotetraose -> Glucose-1-phosphate + Amylotriose in the cytosol. maltodextrin phosphorylase (EC 2.4.1.1), encoded by CCZ45179.1.
Subsystem: glycogen degradation I

- Carbamate + 2 H+ -> CO2 + NH3 in the cytosol. carbamate hydro-lyase (EC 3.5.1.110, 4.2.1.104), no gene assigned.
Subsystem: Nitrogen metabolism

- 2-Oxo-6-aminocaproate -> delta1-Piperideine-2-carboxylate + H2O + H+ in the cytosol. 6-Amino-2-oxohexanoate cyclation, no gene assigned.
Subsystem: Lysine degradation

- 2-isopropyl-3-oxosuccinate + H+ -> 4MOP + CO2 in the cytosol. 2-Oxo-4-methyl-3-carboxypentanoate decarboxylation, no gene assigned.
Subsystem: Valine, leucine and isoleucine biosynthesis

- H2O2 + 2-Oxo-6-aminocaproate -> 5-Aminopentanoate + H2O + CO2 in the cytosol. RXN-8243, no gene assigned.
Subsystem: L-lysine degradation VII

- D-Ribulose5-phosphate -> D-Arabinose5-phosphate in the cytosol. D-arabinose-5-phosphate aldose-ketose-isomerase (EC 5.3.1.13), no gene assigned.
Subsystem: superpathway of (Kdo)2-lipid A biosynthesis

- kdo2-lipid a + ADP-L-glycero-D-manno-heptose + 3 H+ -> heptosyl-kdo2-lipidA + ADP in the cytosol. heptosyltransferase I (LPS core synthesis) (EC 2.4.-.-), no gene assigned.
- ADP-L-glycero-D-manno-heptose + heptosyl-kdo2-lipidA -> ADP + heptosyl-heptosyl-kdo2-lipidA in the cytosol. heptosyltransferase II (LPS core synthesis) (EC 2.-.-.-), no gene assigned.
Subsystem: Lipid A-core biosynthesis (E. coli K-12)

- UDP + Trehalose 6-phosphate -> UDP-glucose + D-glucose-6-phosphate in the cytosol. UDPglucose:D-glucose-6-phosphate 1-alpha-D-glucosyltransferase (EC 2.4.1.15), no gene assigned.
Subsystem: trehalose biosynthesis I

- L-Glutamine + ribose-5-phosphate + Glyceraldehyde3-phosphate -> 3 H2O + Phosphate + Pyridoxal phosphate + L-Glutamate + H+ in the cytosol. pyridoxal 5'-phosphate synthase (glutamine hydrolyzing) (EC 4.3.3.6), no gene assigned.
Subsystem: pyridoxal 5'-phosphate biosynthesis II

- Pyruvate + L-Tyrosine -> L-Alanine + p-hydroxyphenylpyruvate in the cytosol. L-tyrosine:pyruvate aminotransferase (EC 2.6.1.58), no gene assigned.
Subsystem: Tyrosine metabolism

- Phosphate + Oxaloacetate -> Phosphoenolpyruvate + H2CO3 in the cytosol. phosphate:oxaloacetate carboxy-lyase (phosphorylating) (EC 4.1.1.31), no gene assigned.
Subsystem: mixed acid fermentation

- L-Cysteine -> H+ + H2S + Dehydroalanine in the cytosol. rxn47875_c0, no gene assigned.
Subsystem: L-cysteine degradation II